halo_metacycmodel_60 (Halo-GEM): 2-amino-3-carboxymuconate semialdehyde degradation to glutaryl-CoA
Organism: an organism that the file does not name
3 reactions and 3 genes.

reaction | equation | compartment | EC | gene rule | PMID
2-amino 3-carboxymuconate 6-semialdehyde decarboxylase;2-amino-3-carboxymuconate-6-semialdehyde decarboxylase;aminocarboxymuconate-semialdehyde decarboxylase;2-amino-3-carboxymuconate 6-semialdehyde decarboxylase | 2-amino-3-carboxymuconate-6-semialdehyde + H+ => (2Z,4E)-2-amino-6-oxohexa-2,4-dienoate + CO2 | system | 4.1.1.45 | g2376 | -
2-aminomuconic 6-semialdehyde dehydrogenase;2-aminomuconate-semialdehyde dehydrogenase;2-aminomuconate semialdehyde dehydrogenase;2-aminomucoate semialdehyde dehydrogenase;2-aminomuconate 6-semialdehyde dehydrogenase | (2Z,4E)-2-amino-6-oxohexa-2,4-dienoate + NAD+ + H2O => (2Z,4E)-2-aminomuconate + NADH + H+ | system | 1.2.1.32 | g2369 | -
2-aminomuconate deaminase | (2Z,4E)-2-aminomuconate + H2O => ammonium + (3E)-2-oxohex-3-enedioate | system | 3.5.99.5 | g2374 | -